# De Novo Triacylglycerol Biosynthesis TG(a-25:0/i-18:0/i-22:0) (SMP0107220, PW108261)

Organism: Rattus norvegicus
Category: Metabolic

## Summary
A triglyceride (TG, triacylglycerol, TAG, or triacylglyceride) is an ester derived from glycerol and three fatty acids. Triglycerides are the main constituents of body fat in humans and other animals, as well as vegetable fat. They are also present in the blood to enable the bidirectional transference of adipose fat and blood glucose from the liver, and are a major component of human skin oils (Wikipedia). De novo biosynthesis of triglycerides is also known as the phosphatidic acid pathway, and it is mainly associated with the liver and adipose tissue. All membrane-localized enzymes are coloured dark green in the image. First, dihydroxyacetone phosphate (or glycerone phosphate) from glycolysis is used by the cytosolic enzyme glycerol-3-phosphate dehydrogenase [NAD(+)] to synthesize sn-glycerol 3-phosphate. Second, the mitochondrial outer membrane enzyme glycerol-3-phosphate acyltransferase esterifies an acyl-group to the sn-1 position of sn-glycerol 3-phosphate to form 1-acyl-sn-glycerol 3-phosphate (lysophosphatidic acid or LPA). The next three steps are localized to the endoplasmic reticulum membrane. The enzyme 1-acyl-sn-glycerol-3-phosphate acyltransferase converts LPA into phosphatidic acid (1,2-diacyl-sn-glycerol 3-phosphate) by esterifying an acyl-group to the sn-2 position of the glycerol backbone. Next, magnesium-dependent phosphatidate phosphatase catalyzes the conversion of phosphatidic acid into diacylglycerol. Last, the enzyme diacylglycerol O-acyltransferase synthesizes triacylglycerol from diacylglycerol and a fatty acyl-CoA.

## Steps
1. NADH + Dihydroxyacetone phosphate + Hydrogen Ion => NAD + Glycerol 3-phosphate; catalysed by Glycerol-3-phosphate dehydrogenase [NAD(+)], cytoplasmic (Gpd1l)
2. Anteisopentacosanoyl-CoA + Glycerol 3-phosphate => Coenzyme A + LPA(a-25:0/0:0); catalysed by Glycerol-3-phosphate acyltransferase 2, mitochondrial (Gpat2)
3. Transport: LPA(a-25:0/0:0) [Mitochondrial Outer Membrane] => LPA(a-25:0/0:0) [Endoplasmic Reticulum Membrane]
4. LPA(a-25:0/0:0) + Isooctadecanoyl-CoA => Coenzyme A + PA(a-25:0/i-18:0); catalysed by 1-acylglycerol-3-phosphate O-acyltransferase 1
5. PA(a-25:0/i-18:0) + Water => DG(a-25:0/i-18:0/0:0) + Phosphate; catalysed by Lipin 2
6. Isodocosanoyl-CoA + DG(a-25:0/i-18:0/0:0) => Coenzyme A + TG(a-25:0/i-18:0/i-22:0); catalysed by Diacylglycerol O-acyltransferase (Dgat1)

## Linked pathways
Glycolysis via Dihydroxyacetone phosphate

## Proteins
Glycerol-3-phosphate dehydrogenase [NAD(+)] (Gpd1l, D3ZAP9); Glycerol-3-phosphate acyltransferase 2, mitochondrial (Gpat2, D3ZI76); 1-acylglycerol-3-phosphate O-acyltransferase 1; Lipin 2; Diacylglycerol O-acyltransferase 1 (Dgat1, Q9ERM3)

## Metabolites
Anteisopentacosanoyl-CoA; Coenzyme A; DG(a-25:0/i-18:0/0:0); Dihydroxyacetone phosphate; Glycerol 3-phosphate; Hydrogen Ion; Isodocosanoyl-CoA; Isooctadecanoyl-CoA; LPA(a-25:0/0:0); NAD; NADH; PA(a-25:0/i-18:0); Phosphate; TG(a-25:0/i-18:0/i-22:0); Water